GCF_000203855.3_ASM20385v3_genomic (zimmmermann-kogadeeva-group/GEMsembler): mono-trans, poly-cis decaprenyl phosphate biosynthesis
Organism: an organism or community that the file does not name
3 reactions and 2 genes.

1. Isopentenyl-diphosphate delta3-delta2-isomerase, EC 5.3.3.2
   Isopentenyldiphosphate <-> DMAPP  (cytosol)
   Genes: NC_004567.2_1570859_1569909

2. Dimethylallyl-diphosphate:isopentenyl-diphosphate, EC 2.5.1.1
   Isopentenyldiphosphate + DMAPP <-> PPi + H+ + Geranyldiphosphate  (cytosol)
   Genes: NC_004567.2_1457048_1457812

3. Isopentenyl phosphate isomerase, EC 5.3.3.2
   Isopentenyl phosphate <-> DMAP  (cytosol)
   Genes: NC_004567.2_1570859_1569909

Genes: NC_004567.2_1570859_1569909, NC_004567.2_1457048_1457812